One subsystem of Path2Models BMID000000141140, a genome-scale metabolic model of Burkholderia rhizoxinica (strain DSM 19002 / CIP 109453 / HKI 454): 6 reactions and 13 genes.
The model assigns no subsystems; reactions are grouped by the KEGG pathway of their KEGG reaction, so a group may be only a fragment of its pathway. Arrows are two-way because the pipeline did not curate directions.

- a 1,2-diacylglycerol-3-phosphate + CoA <-> 1-acyl-sn-glycerol 3-phosphate + acyl-CoA in the intracellular. acyl-CoA:1-acyl-sn-glycerol-3-phosphate 2-O-acyltransferase (EC 2.3.1.51), encoded by RBRH_01475 or RBRH_02013 or MetaCyc_GJIB_2416_MONOMER. KEGG R02241.
- CoA + 1-acyl-sn-glycerol 3-phosphate <-> acyl-CoA + sn-glycerol 3-phosphate(2-) in the intracellular. acyl-CoA:sn-glycerol-3-phosphate 1-O-acyltransferase (EC 2.3.1.15), encoded by RBRH_02614 or RBRH_03325 or MetaCyc_GJIB_480_MONOMER. KEGG R00851.
- H(+) + sn-glycerol 3-phosphate(2-) + ADP <-> ATP + alditol in the intracellular. ATP:glycerol 3-phosphotransferase (EC 2.7.1.30), encoded by RBRH_00017 or RBRH_00214 or MetaCyc_GJIB_70_MONOMER or MetaCyc_GJIB_2518_MONOMER or MetaCyc_GJIB_3441_MONOMER. KEGG R00847.
- H2O + sn-glycerol 3-phosphate(2-) <-> alditol + phosphate in the intracellular. sn-glycerol-3-phosphate phosphohydrolase (EC 3.1.3.21), encoded by RBRH_00017 or RBRH_00214. KEGG R00841.
- H2O + a monoacylglycerol <-> H(+) + fatty acid anion + alditol in the intracellular. 1-acylglycerol acylhydrolase (EC 3.1.1.23, 3.1.1.79), no gene assigned. KEGG R01351, R07293.
- H2O + a triacylglycerol <-> H(+) + 1,2-diacyl-sn-glycerol + fatty acid anion in the intracellular. triacylglycerol acylhydrolase (EC 3.1.1.3, 3.1.1.34, 3.1.1.79), encoded by MetaCyc_GJIB_1631_MONOMER or MetaCyc_GJIB_3680_MONOMER. KEGG R01369, R02250.

Subsystem: Glycerolipid metabolism